Pyruvate metabolism - Pseudomonas sp. HLS-6
KEGG pathway pshl00620
Organism: Pseudomonas sp. HLS-6
The steps and any description are KEGG's general ones. This genome's genes are matched to them by orthology.
Only part of this genome's gene assignments is listed here.
Class: Metabolism > Carbohydrate metabolism

Reactions:
Enzyme N6-(dihydrolipoyl)lysine <=> Enzyme N6-(lipoyl)lysine. Enzyme N6-(dihydrolipoyl)lysine + NAD+ <=> Enzyme N6-(lipoyl)lysine + NADH + H+ (R07618, EC 1.8.1.4). Catalysed by dihydrolipoyl dehydrogenase: lpdA (CS390_07175), lpdA (CS390_08285), lpdA (CS390_24430).
Phosphoenolpyruvate => Pyruvate. ATP + Pyruvate <=> ADP + Phosphoenolpyruvate (R00200, EC 2.7.1.40). Catalysed by pyruvate kinase: pyk (CS390_07715), pyk (CS390_19695).
Acetyl-CoA => Malonyl-CoA. ATP + Acetyl-CoA + HCO3- <=> ADP + Orthophosphate + Malonyl-CoA (R00742, EC 6.4.1.2). Catalysed by acetyl-CoA carboxylase, biotin carboxylase subunit: accC (CS390_03040).
Phosphoenolpyruvate => Pyruvate. Nucleoside triphosphate + Pyruvate <=> NDP + Phosphoenolpyruvate (R02320, EC 2.7.1.40). Catalysed by pyruvate kinase: pyk.
